filtered-Reactions.tbl (DriesClose/Validation-PaRMMoSaHN): methylaspartate cycle
Organism: an organism or community that the file does not name
8 reactions and 4 genes.

reaction | equation | compartment | EC | gene rule | PMID
rxn00799_c0: (S)-malate hydro-lyase (fumarate-forming) | L-Malate <=> H2O + Fumarate | cytosol | 4.2.1.2 | EGBHEG_02865 or EGBHEG_15415 or EGBHEG_15620 | -
rxn00973_c0: citrate hydroxymutase | Citrate <=> Isocitrate | cytosol | 4.2.1.3, 4.2.1.4 | EGBHEG_22805 | -
rxn01388_c0: isocitrate hydro-lyase (cis-aconitate-forming) | Isocitrate <=> H2O + cis-Aconitate | cytosol | 4.2.1.3, 4.2.1.4 | EGBHEG_22805 | -
rxn00974_c0: citrate hydro-lyase (cis-aconitate-forming) | Citrate <=> H2O + cis-Aconitate | cytosol | 4.2.1.3, 4.2.1.4 | EGBHEG_22805 | -
rxn15280_c0: isocitrate hydro-lyase (cis-aconitate-forming) | D-threo-Isocitric acid <=> H2O + cis-Aconitate | cytosol | 4.2.1.3, 4.2.1.4 | EGBHEG_22805 | -
rxn15281_c0: isocitrate hydro-lyase (cis-aconitate-forming) | D-erythro-Isocitric acid <=> H2O + cis-Aconitate | cytosol | 4.2.1.3, 4.2.1.4 | EGBHEG_22805 | -
rxn15171_c0: citrate hydroxymutase | Citrate <=> D-threo-Isocitric acid | cytosol | 4.2.1.3, 4.2.1.4 | EGBHEG_22805 | -
rxn15172_c0: citrate hydroxymutase | Citrate <=> D-erythro-Isocitric acid | cytosol | 4.2.1.3, 4.2.1.4 | EGBHEG_22805 | -